Pathway: Pantothenate and CoA biosynthesis - Candidatus Portiera aleyrodidarum TV
KEGG pathway pld00770
Organism: Candidatus Portiera aleyrodidarum TV (Prokaryotes > Bacteria > other Gammaproteobacteria > Portiera)
Genes are placed on KEGG's reference pathway by orthology. The organism may not use every step.
Class: Metabolism > Metabolism of cofactors and vitamins

Reactions:
* Pyruvate => (S)-2-Acetolactate. (S)-2-Acetolactate + CO2 <=> 2 Pyruvate (R00226, EC 2.2.1.6). Catalysed by acetolactate synthase I/II/III large subunit: ilvI (PalTV_098); acetolactate synthase I/III small subunit: ilvH (PalTV_097).
* (S)-2-Acetolactate => (R)-2,3-Dihydroxy-3-methylbutanoate. (R)-2,3-Dihydroxy-3-methylbutanoate + NADP+ <=> (S)-2-Acetolactate + NADPH + H+ (R04439, EC 1.1.1.86). Catalysed by ketol-acid reductoisomerase: ilvC (PalTV_096).
* (R)-2,3-Dihydroxy-3-methylbutanoate => 3-Methyl-2-oxobutanoic acid. (R)-2,3-Dihydroxy-3-methylbutanoate <=> 3-Methyl-2-oxobutanoic acid + H2O (R04441, EC 4.2.1.9). Catalysed by dihydroxy-acid dehydratase: ilvD (PalTV_188).
